Metabolic pathways - Halorubrum sp. CBA1229 (part 3 of 5)
KEGG pathway halq01100
Organism: Halorubrum sp. CBA1229 (Prokaryotes > Archaea > Methanobacteriota > Halorubrum)
Derived from the reference map by orthology, which does not show that the pathway is active here.

[Cobalamin biosynthesis, cobyrinate a,c-diamide => cobalamin (module M00122, partly present)]
4. Adenosyl cobinamide <=> Adenosyl cobinamide phosphate. Reaction R05221 or R06558. No gene is listed for this step.
  Alternative to steps 3-4: Adenosyl cobyrinate hexaamide <=> Adenosyl cobinamide phosphate. Adenosyl cobyrinate hexaamide + D-1-Aminopropan-2-ol O-phosphate + ATP <=> Adenosyl cobinamide phosphate + ADP + Orthophosphate (R06529, EC 6.3.1.10). Catalysed by adenosylcobinamide-phosphate synthase: Hrr1229_005270.
5. Adenosyl cobinamide phosphate <=> Adenosine-GDP-cobinamide. Adenosyl cobinamide phosphate + GTP <=> Adenosine-GDP-cobinamide + Diphosphate (R05222, EC 2.7.7.62). Catalysed by adenosylcobinamide-phosphate guanylyltransferase: Hrr1229_005280.
6. New starting compound: Dimethylbenzimidazole <=> N1-(5-Phospho-alpha-D-ribosyl)-5,6-dimethylbenzimidazole. Reaction R04148. No gene is listed for this step.
7. N1-(5-Phospho-alpha-D-ribosyl)-5,6-dimethylbenzimidazole <=> alpha-Ribazole. Reaction R04594. No gene is listed for this step.
8. Adenosine-GDP-cobinamide + alpha-Ribazole <=> Cobamide coenzyme. Cobamide coenzyme + GMP <=> Adenosine-GDP-cobinamide + alpha-Ribazole (R05223, EC 2.7.8.26). Catalysed by adenosylcobinamide-GDP ribazoletransferase: cobS (Hrr1229_005275).

[Methylcitrate cycle (module M00982, partly present)]
1. Oxaloacetate + Propanoyl-CoA <=> 2-Methylcitrate. 2-Methylcitrate + CoA <=> Propanoyl-CoA + Oxaloacetate + H2O (R00931, EC 2.3.3.5). Catalysed by 2-methylcitrate synthase: Hrr1229_002665.
2. 2-Methylcitrate <=> 2-Methyl-trans-aconitate. Reaction R11263. No gene is listed for this step.
3. 2-Methyl-trans-aconitate <=> (Z)-But-2-ene-1,2,3-tricarboxylate. Reaction R11264. No gene is listed for this step.
4. (Z)-But-2-ene-1,2,3-tricarboxylate <=> (2S,3R)-3-Hydroxybutane-1,2,3-tricarboxylate. (2S,3R)-3-Hydroxybutane-1,2,3-tricarboxylate <=> (Z)-But-2-ene-1,2,3-tricarboxylate + H2O (R04425, EC 4.2.1.99). Catalysed by aconitate hydratase A / 2-methylisocitrate dehydratase: Hrr1229_006440, acnA.
5. (2S,3R)-3-Hydroxybutane-1,2,3-tricarboxylate <=> Succinate. (2S,3R)-3-Hydroxybutane-1,2,3-tricarboxylate <=> Pyruvate + Succinate (R00409, EC 4.1.3.30). Catalysed by isocitrate/methylisocitrate lyase: Hrr1229_011330.
6. Succinate <=> Fumarate. Reaction R02164 (Hrr1229_012255, Hrr1229_012260, sdhC, Hrr1229_012265), as in step 8 of module M00009.
7. Fumarate <=> (S)-Malate. Reaction R01082 (Hrr1229_011070), as in step 9 of module M00009.
8. (S)-Malate <=> Oxaloacetate. Reaction R00342 (Hrr1229_007305), as in step 10 of module M00009.

[Shikimate pathway, phosphoenolpyruvate + erythrose-4P => chorismate (module M00022, partly present)]
1. Phosphoenolpyruvate + D-Erythrose 4-phosphate <=> 2-Dehydro-3-deoxy-D-arabino-heptonate 7-phosphate. Reaction R01826. No gene is listed for this step.
2. 2-Dehydro-3-deoxy-D-arabino-heptonate 7-phosphate <=> 3-Dehydroquinate. Reaction R03083. No gene is listed for this step.
3. 3-Dehydroquinate <=> 3-Dehydroshikimate. 3-Dehydroquinate <=> 3-Dehydroshikimate + H2O (R03084, EC 4.2.1.10). Catalysed by 3-dehydroquinate dehydratase I: Hrr1229_003080.
4. 3-Dehydroshikimate <=> Shikimate. Shikimate + NADP+ <=> 3-Dehydroshikimate + NADPH + H+ (R02413, EC 1.1.1.25). Catalysed by shikimate dehydrogenase: Hrr1229_003570.
5. Shikimate <=> Shikimate 3-phosphate. ATP + Shikimate <=> ADP + Shikimate 3-phosphate (R02412, EC 2.7.1.71). Catalysed by shikimate kinase: Hrr1229_011675.
6. Shikimate 3-phosphate <=> 5-O-(1-Carboxyvinyl)-3-phosphoshikimate. Phosphoenolpyruvate + Shikimate 3-phosphate <=> Orthophosphate + 5-O-(1-Carboxyvinyl)-3-phosphoshikimate (R03460, EC 2.5.1.19). Catalysed by 3-phosphoshikimate 1-carboxyvinyltransferase: aroA (Hrr1229_003425).
7. 5-O-(1-Carboxyvinyl)-3-phosphoshikimate <=> Chorismate. 5-O-(1-Carboxyvinyl)-3-phosphoshikimate <=> Chorismate + Orthophosphate (R01714, EC 4.2.3.5). Catalysed by chorismate synthase: aroC (Hrr1229_001740).

[Lysine biosynthesis, mediated by LysW, 2-aminoadipate => lysine (module M00031, partly present)]
1. L-2-Aminoadipate <=> LysW-gamma-L-alpha-aminoadipate. Reaction R09775. No gene is listed for this step.
2. LysW-gamma-L-alpha-aminoadipate <=> LysW-gamma-L-alpha-aminoadipyl 6-phosphate. LysW-gamma-L-alpha-aminoadipate + ATP <=> LysW-gamma-L-alpha-aminoadipyl 6-phosphate + ADP (R09776, EC 2.7.2.17). Catalysed by [amino group carrier protein]-L-2-aminoadipate/L-glutamate 6-kinase: Hrr1229_007365.
3. LysW-gamma-L-alpha-aminoadipyl 6-phosphate <=> LysW-gamma-L-alpha-aminoadipate 6-semialdehyde. LysW-gamma-L-alpha-aminoadipyl 6-phosphate + NADPH + H+ <=> LysW-gamma-L-alpha-aminoadipate 6-semialdehyde + NADP+ + Orthophosphate (R09777, EC 1.2.1.103). Catalysed by [amino group carrier protein]-6-phospho-L-2-aminoadipate/5-phospho-L-glutamate reductase: Hrr1229_007370.
4. LysW-gamma-L-alpha-aminoadipate 6-semialdehyde <=> LysW-gamma-L-lysine. LysW-gamma-L-alpha-aminoadipate 6-semialdehyde + L-Glutamate <=> LysW-gamma-L-lysine + 2-Oxoglutarate (R09778, EC 2.6.1.118). Catalysed by [amino-group carrier protein]-gamma-(L-lysyl/L-ornithyl)-L-glutamate aminotransferase: Hrr1229_007360.
5. LysW-gamma-L-lysine <=> L-Lysine. LysW-gamma-L-lysine + H2O <=> L-Lysine + alpha-Aminoadipate carrier protein LysW (R09779, EC 3.5.1.130). Catalysed by [amino group carrier protein]-lysine/ornithine hydrolase: Hrr1229_007355.

[Guanine ribonucleotide biosynthesis, IMP => GDP,GTP (module M00050, partly present)]
1. IMP <=> Xanthosine 5'-phosphate. IMP + NAD+ + H2O <=> Xanthosine 5'-phosphate + NADH + H+ (R01130, EC 1.1.1.205). Catalysed by IMP dehydrogenase: Hrr1229_015770, guaB (Hrr1229_016100).
2. Xanthosine 5'-phosphate <=> GMP. ATP + Xanthosine 5'-phosphate + Ammonia <=> AMP + Diphosphate + GMP (R01230, EC 6.3.5.2). Catalysed by GMP synthase (glutamine-hydrolysing): Hrr1229_002675, Hrr1229_002930, guaA (Hrr1229_007605), Hrr1229_015575. Alternatively: ATP + Xanthosine 5'-phosphate + L-Glutamine + H2O <=> AMP + Diphosphate + GMP + L-Glutamate (R01231, EC 6.3.5.2). Catalysed by GMP synthase (glutamine-hydrolysing): Hrr1229_002675, Hrr1229_002930, guaA, Hrr1229_015575.
3. GMP <=> GDP. Reaction R00332. No gene is listed for this step.
4. GDP <=> GTP. ATP + GDP <=> ADP + GTP (R00330, EC 2.7.4.6). Catalysed by nucleoside-diphosphate kinase: ndk.

[Thiamine biosynthesis, archaea, AIR (+ NAD+) => TMP/TPP (module M00896, partly present)]
1. Glycine + NAD+ <=> ADP-5-ethyl-4-methylthiazole-2-carboxylate. NAD+ + Glycine + Hydrogen sulfide <=> Nicotinamide + ADP-5-ethyl-4-methylthiazole-2-carboxylate + 3 H2O (R12026, EC 2.4.2.59). Catalysed by sulfide-dependent adenosine diphosphate thiazole synthase: Hrr1229_002890.
2. ADP-5-ethyl-4-methylthiazole-2-carboxylate <=> 2-(2-Carboxy-4-methylthiazol-5-yl)ethyl phosphate. Reaction R10711. No gene is listed for this step.
3. New starting compound: Aminoimidazole ribotide <=> 4-Amino-2-methyl-5-(phosphooxymethyl)pyrimidine. Reaction R03472. No gene is listed for this step.
4. 4-Amino-2-methyl-5-(phosphooxymethyl)pyrimidine <=> 4-Amino-5-hydroxymethyl-2-methylpyrimidine diphosphate. ATP + 4-Amino-2-methyl-5-(phosphooxymethyl)pyrimidine <=> ADP + 4-Amino-5-hydroxymethyl-2-methylpyrimidine diphosphate (R04509, EC 2.7.4.7). Catalysed by hydroxymethylpyrimidine kinase / phosphomethylpyrimidine kinase / thiamine-phosphate diphosphorylase: Hrr1229_006270.
5. 4-Amino-5-hydroxymethyl-2-methylpyrimidine diphosphate + 2-(2-Carboxy-4-methylthiazol-5-yl)ethyl phosphate <=> Thiamin monophosphate. 4-Amino-5-hydroxymethyl-2-methylpyrimidine diphosphate + 2-(2-Carboxy-4-methylthiazol-5-yl)ethyl phosphate <=> Thiamin monophosphate + Diphosphate + CO2 (R10712, EC 2.5.1.3). Catalysed by thiamine-phosphate pyrophosphorylase: thiE (Hrr1229_010300); hydroxymethylpyrimidine kinase / phosphomethylpyrimidine kinase / thiamine-phosphate diphosphorylase: Hrr1229_006270.
6. Thiamin monophosphate <=> Thiamin diphosphate. ATP + Thiamin monophosphate <=> ADP + Thiamin diphosphate (R00617, EC 2.7.4.16). Catalysed by thiamine-monophosphate kinase: thiL (Hrr1229_011315).

[Phenylalanine biosynthesis, chorismate => phenylpyruvate => phenylalanine (module M00024, partly present)]
1. Chorismate <=> Prephenate (R01715, EC 5.4.99.5). Catalysed by chorismate mutase: Hrr1229_011670.
2. Prephenate <=> Phenylpyruvate. Prephenate <=> Phenylpyruvate + H2O + CO2 (R01373, EC 4.2.1.51). Catalysed by prephenate dehydratase: pheA (Hrr1229_005425).
3. Phenylpyruvate <=> L-Phenylalanine. L-Phenylalanine + 2-Oxoglutarate <=> Phenylpyruvate + L-Glutamate (R00694, EC 2.6.1.1, 2.6.1.9). Catalysed by aspartate aminotransferase: Hrr1229_000525, Hrr1229_002635, Hrr1229_003790, Hrr1229_014605; histidinol-phosphate aminotransferase: Hrr1229_015115.

[Tyrosine biosynthesis, chorismate => HPP => tyrosine (module M00025, partly present)]
1. Chorismate <=> Prephenate. Reaction R01715 (Hrr1229_011670), as in step 1 of module M00024.
2. Prephenate <=> 3-(4-Hydroxyphenyl)pyruvate. Prephenate + NAD+ <=> 3-(4-Hydroxyphenyl)pyruvate + CO2 + NADH + H+ (R01728, EC 1.3.1.12). Catalysed by prephenate dehydrogenase: Hrr1229_015685.
3. 3-(4-Hydroxyphenyl)pyruvate <=> L-Tyrosine. L-Tyrosine + 2-Oxoglutarate <=> 3-(4-Hydroxyphenyl)pyruvate + L-Glutamate (R00734, EC 2.6.1.1, 2.6.1.9). Catalysed by aspartate aminotransferase: Hrr1229_000525, Hrr1229_002635, Hrr1229_003790, Hrr1229_014605; histidinol-phosphate aminotransferase: Hrr1229_015115.

[GABA (gamma-Aminobutyrate) shunt (module M00027, partly present)]
1. L-Glutamate <=> 4-Aminobutanoate. Reaction R00261. No gene is listed for this step.
2. 4-Aminobutanoate <=> Succinate semialdehyde. 4-Aminobutanoate + 2-Oxoglutarate <=> Succinate semialdehyde + L-Glutamate (R01648, EC 2.6.1.19). Catalysed by 4-aminobutyrate aminotransferase: Hrr1229_001030, Hrr1229_009360.
3. Succinate semialdehyde <=> Succinate. Succinate semialdehyde + NAD+ + H2O <=> Succinate + NADH + H+ (R00713, EC 1.2.1.16). Catalysed by succinate-semialdehyde dehydrogenase / glutarate-semialdehyde dehydrogenase: Hrr1229_013370. Alternatively: Succinate semialdehyde + NADP+ + H2O <=> Succinate + NADPH + H+ (R00714, EC 1.2.1.16, 1.2.1.79). Catalysed by succinate-semialdehyde dehydrogenase / glutarate-semialdehyde dehydrogenase: Hrr1229_013370.

[Methionine degradation (module M00035, partly present)]
1. L-Methionine <=> S-Adenosyl-L-methionine. Orthophosphate + Diphosphate + S-Adenosyl-L-methionine <=> ATP + L-Methionine + H2O (R00177, EC 2.5.1.6). Catalysed by S-adenosylmethionine synthetase: Hrr1229_014610.
2. S-Adenosyl-L-methionine <=> S-Adenosyl-L-homocysteine. S-Adenosyl-L-methionine + DNA cytosine <=> S-Adenosyl-L-homocysteine + 5-Methylcytosine in DNA (R04858, EC 2.1.1.37). Catalysed by DNA (cytosine-5)-methyltransferase 1: Hrr1229_010220, Hrr1229_015890, Hrr1229_016030.
3. S-Adenosyl-L-homocysteine <=> L-Homocysteine. S-Adenosyl-L-homocysteine + H2O <=> Adenosine + L-Homocysteine (R00192, EC 3.13.2.1). Catalysed by adenosylhomocysteinase: Hrr1229_006600.
4. L-Serine + L-Homocysteine <=> L-Cystathionine. Reaction R01290. No gene is listed for this step.

[Pentose phosphate pathway, oxidative phase, glucose-6P => ribulose-5P (module M00006, partly present)]
1. beta-D-Glucose 6-phosphate <=> D-Glucono-1,5-lactone 6-phosphate. beta-D-Glucose 6-phosphate + NAD+ <=> D-Glucono-1,5-lactone 6-phosphate + NADH + H+ (R10907, EC 1.1.1.388). Catalysed by NAD+ dependent glucose-6-phosphate dehydrogenase: Hrr1229_006340.
2. D-Glucono-1,5-lactone 6-phosphate <=> 6-Phospho-D-gluconate. Reaction R02035. No gene is listed for this step.
3. 6-Phospho-D-gluconate <=> D-Ribulose 5-phosphate. 6-Phospho-D-gluconate + NADP+ <=> D-Ribulose 5-phosphate + CO2 + NADPH + H+ (R01528, EC 1.1.1.44). Catalysed by 6-phosphogluconate dehydrogenase: Hrr1229_013250. Alternatively: 6-Phospho-D-gluconate + NAD+ <=> D-Ribulose 5-phosphate + CO2 + NADH + H+ (R10221, EC 1.1.1.343). Catalysed by 6-phosphogluconate dehydrogenase: Hrr1229_013250.

[Proline metabolism (module M00972, partly present)]
1. L-Ornithine <=> L-Glutamate 5-semialdehyde. Reaction R00667. No gene is listed for this step.
2. L-Glutamate 5-semialdehyde <=> (S)-1-Pyrroline-5-carboxylate. L-Glutamate 5-semialdehyde <=> (S)-1-Pyrroline-5-carboxylate + H2O (R03314). Non-enzymatic.
3. (S)-1-Pyrroline-5-carboxylate <=> L-Proline. L-Proline + NAD+ <=> (S)-1-Pyrroline-5-carboxylate + NADH + H+ (R01248, EC 1.5.1.2). Catalysed by pyrroline-5-carboxylate reductase: proC. Alternatively: Reaction R01251 (proC), as in step 4 of module M00015.
4. L-Proline <=> (S)-1-Pyrroline-5-carboxylate. L-Proline + Quinone <=> (S)-1-Pyrroline-5-carboxylate + Hydroquinone (R01253, EC 1.5.5.2). Catalysed by proline dehydrogenase: Hrr1229_000370, Hrr1229_005875.

[Thiamine salvage pathway, HMP/HET => TMP (module M00899, partly present)]
1. 5-(2-Hydroxyethyl)-4-methylthiazole <=> 4-Methyl-5-(2-phosphooxyethyl)thiazole. Reaction R04448. No gene is listed for this step.
2. New starting compound: 4-Amino-5-hydroxymethyl-2-methylpyrimidine <=> 4-Amino-2-methyl-5-(phosphooxymethyl)pyrimidine. ATP + 4-Amino-5-hydroxymethyl-2-methylpyrimidine <=> ADP + 4-Amino-2-methyl-5-(phosphooxymethyl)pyrimidine (R03471, EC 2.7.1.49). Catalysed by hydroxymethylpyrimidine kinase / phosphomethylpyrimidine kinase / thiamine-phosphate diphosphorylase: Hrr1229_006270.
3. 4-Amino-2-methyl-5-(phosphooxymethyl)pyrimidine <=> 4-Amino-5-hydroxymethyl-2-methylpyrimidine diphosphate. Reaction R04509 (Hrr1229_006270), as in step 4 of module M00896.
4. 4-Amino-5-hydroxymethyl-2-methylpyrimidine diphosphate + 4-Methyl-5-(2-phosphooxyethyl)thiazole <=> Thiamin monophosphate. 4-Amino-5-hydroxymethyl-2-methylpyrimidine diphosphate + 4-Methyl-5-(2-phosphooxyethyl)thiazole <=> Diphosphate + Thiamin monophosphate (R03223, EC 2.5.1.3). Catalysed by thiamine-phosphate pyrophosphorylase: thiE; hydroxymethylpyrimidine kinase / phosphomethylpyrimidine kinase / thiamine-phosphate diphosphorylase: Hrr1229_006270.

[UDP-GalNAc biosynthesis, Fru-6P => UDP-GalNAc (module M01002, partly present)]
1. D-Fructose 6-phosphate <=> D-Glucosamine 6-phosphate. Reaction R00768 (glmS), as in step 1 of module M00909.
2. D-Glucosamine 6-phosphate <=> D-Galactosamine 6-phosphate. Reaction R12220. No gene is listed for this step.
3. D-Galactosamine 6-phosphate <=> alpha-D-Galactosamine 1-phosphate. Reaction R12221. No gene is listed for this step.
4. alpha-D-Galactosamine 1-phosphate <=> N-Acetyl-alpha-D-galactosamine 1-phosphate. Acetyl-CoA + alpha-D-Galactosamine 1-phosphate <=> CoA + N-Acetyl-alpha-D-galactosamine 1-phosphate (R12242, EC 2.3.1.276). Catalysed by UDP-N-acetylglucosamine diphosphorylase / glucose-1-phosphate thymidylyltransferase / UDP-N-acetylgalactosamine diphosphorylase / glucosamine-1-phosphate N-acetyltransferase / galactosamine-1-phosphate N-acetyltransferase: Hrr1229_001610.
5. N-Acetyl-alpha-D-galactosamine 1-phosphate <=> UDP-N-acetyl-D-galactosamine. UTP + N-Acetyl-alpha-D-galactosamine 1-phosphate <=> Diphosphate + UDP-N-acetyl-D-galactosamine (R10183, EC 2.7.7.83). Catalysed by UDP-N-acetylglucosamine diphosphorylase / glucose-1-phosphate thymidylyltransferase / UDP-N-acetylgalactosamine diphosphorylase / glucosamine-1-phosphate N-acetyltransferase / galactosamine-1-phosphate N-acetyltransferase: Hrr1229_001610.

[Serine biosynthesis, glycerate-3P => serine (module M00020, partly present)]
1. 3-Phospho-D-glycerate <=> 3-Phosphonooxypyruvate. 3-Phospho-D-glycerate + NAD+ <=> 3-Phosphonooxypyruvate + NADH + H+ (R01513, EC 1.1.1.95). Catalysed by D-3-phosphoglycerate dehydrogenase / 2-oxoglutarate reductase: Hrr1229_004545, Hrr1229_007060, Hrr1229_017460.
2. 3-Phosphonooxypyruvate <=> O-Phospho-L-serine. Reaction R04173. No gene is listed for this step.
3. O-Phospho-L-serine <=> L-Serine. O-Phospho-L-serine + H2O <=> L-Serine + Orthophosphate (R00582, EC 3.1.3.3). Catalysed by phosphoserine phosphatase: serB (Hrr1229_007005).

[Polyamine biosynthesis, arginine => agmatine => putrescine => spermidine (module M00133, partly present)]
1. L-Arginine <=> Agmatine. L-Arginine <=> Agmatine + CO2 (R00566, EC 4.1.1.19). Catalysed by arginine decarboxylase: Hrr1229_009760.
2. Agmatine <=> Putrescine. Agmatine + H2O <=> Putrescine + Urea (R01157, EC 3.5.3.11). Catalysed by agmatinase: speB (Hrr1229_013395).
3. New starting compound: S-Adenosyl-L-methionine <=> S-Adenosylmethioninamine. Reaction R00178. No gene is listed for this step.
4. S-Adenosylmethioninamine + Putrescine <=> Spermidine. Reaction R01920. No gene is listed for this step.

[Lipoic acid biosynthesis, plants and bacteria, octanoyl-ACP => dihydrolipoyl-E2/H (module M00881, partly present)]
1. Octanoyl-[acp] <=> [Lipoyl-carrier protein E2]-N6-octanoyl-L-lysine. Reaction R12427. No gene is listed for this step.
2. [Lipoyl-carrier protein E2]-N6-octanoyl-L-lysine <=> Enzyme N6-(dihydrolipoyl)lysine. [Lipoyl-carrier protein E2]-N6-octanoyl-L-lysine + [Fe-S] cluster scaffold protein carrying a [4Fe-4S]2+ cluster + 2 S-Adenosyl-L-methionine + 2 Reduced [2Fe-2S] ferredoxin + 8 H+ <=> Enzyme N6-(dihydrolipoyl)lysine + [Fe-S] cluster scaffold protein + 2 Hydrogen sulfide + 4 Fe2+ + 2 L-Methionine + 2 5'-Deoxyadenosine + 2 Oxidized [2Fe-2S] ferredoxin (R12423, EC 2.8.1.8). Catalysed by lipoyl synthase: lipA (Hrr1229_011910).
3. From the substrate of step 1: Octanoyl-[acp] <=> [Glycine cleavage system H]-N6-octanoyl-L-lysine. Reaction R12428. No gene is listed for this step.
4. [Glycine cleavage system H]-N6-octanoyl-L-lysine <=> Dihydrolipoylprotein. [Glycine cleavage system H]-N6-octanoyl-L-lysine + [Fe-S] cluster scaffold protein carrying a [4Fe-4S]2+ cluster + 2 S-Adenosyl-L-methionine + 2 Reduced [2Fe-2S] ferredoxin + 8 H+ <=> Dihydrolipoylprotein + [Fe-S] cluster scaffold protein + 2 Hydrogen sulfide + 4 Fe2+ + 2 L-Methionine + 2 5'-Deoxyadenosine + 2 Oxidized [2Fe-2S] ferredoxin (R12424, EC 2.8.1.8). Catalysed by lipoyl synthase: lipA.

[Zeaxanthin biosynthesis, lycopene => beta-carotene => zeaxanthin (module M01045, partly present)]
1. Lycopene <=> gamma-Carotene (R05341, EC 5.5.1.19). Catalysed by lycopene beta-cyclase: Hrr1229_007000.
2. gamma-Carotene <=> beta-Carotene (R03824, EC 5.5.1.19). Catalysed by lycopene beta-cyclase: Hrr1229_007000.
3. beta-Carotene => beta-Cryptoxanthin. Reaction R07558. No gene is listed for this step.
4. beta-Cryptoxanthin => Zeaxanthin. Reaction R07559. No gene is listed for this step.

[Further reactions]
  Acetoacetyl-[acp] <=> (3R)-3-Hydroxybutanoyl-[acyl-carrier protein]. (3R)-3-Hydroxybutanoyl-[acyl-carrier protein] + NADP+ <=> Acetoacetyl-[acp] + NADPH + H+ (R04533, EC 1.1.1.100). Catalysed by 3-oxoacyl-[acyl-carrier protein] reductase: Hrr1229_002680, Hrr1229_007665, Hrr1229_009845.
  3-Oxohexanoyl-[acp] <=> (3R)-3-Hydroxyhexanoyl-[acyl-carrier protein]. (3R)-3-Hydroxyhexanoyl-[acyl-carrier protein] + NADP+ <=> 3-Oxohexanoyl-[acp] + NADPH + H+ (R04953, EC 1.1.1.100). Catalysed by 3-oxoacyl-[acyl-carrier protein] reductase: Hrr1229_002680, Hrr1229_007665, Hrr1229_009845.
  3-Oxooctanoyl-[acp] <=> (3R)-3-Hydroxyoctanoyl-[acyl-carrier protein]. (3R)-3-Hydroxyoctanoyl-[acyl-carrier protein] + NADP+ <=> 3-Oxooctanoyl-[acp] + NADPH + H+ (R04536, EC 1.1.1.100). Catalysed by 3-oxoacyl-[acyl-carrier protein] reductase: Hrr1229_002680, Hrr1229_007665, Hrr1229_009845.
  3-Oxodecanoyl-[acp] <=> (3R)-3-Hydroxydecanoyl-[acyl-carrier protein]. (3R)-3-Hydroxydecanoyl-[acyl-carrier protein] + NADP+ <=> 3-Oxodecanoyl-[acp] + NADPH (R04534, EC 1.1.1.100). Catalysed by 3-oxoacyl-[acyl-carrier protein] reductase: Hrr1229_002680, Hrr1229_007665, Hrr1229_009845.
  3-Oxododecanoyl-[acp] <=> (3R)-3-Hydroxydodecanoyl-[acyl-carrier protein]. (3R)-3-Hydroxydodecanoyl-[acyl-carrier protein] + NADP+ <=> 3-Oxododecanoyl-[acp] + NADPH + H+ (R04964, EC 1.1.1.100). Catalysed by 3-oxoacyl-[acyl-carrier protein] reductase: Hrr1229_002680, Hrr1229_007665, Hrr1229_009845.
  3-Oxotetradecanoyl-[acp] <=> (3R)-3-Hydroxytetradecanoyl-[acyl-carrier protein]. (3R)-3-Hydroxytetradecanoyl-[acyl-carrier protein] + NADP+ <=> 3-Oxotetradecanoyl-[acp] + NADPH + H+ (R04566, EC 1.1.1.100). Catalysed by 3-oxoacyl-[acyl-carrier protein] reductase: Hrr1229_002680, Hrr1229_007665, Hrr1229_009845.
  3-Oxohexadecanoyl-[acp] <=> (3R)-3-Hydroxypalmitoyl-[acyl-carrier protein]. (3R)-3-Hydroxypalmitoyl-[acyl-carrier protein] + NADP+ <=> 3-Oxohexadecanoyl-[acp] + NADPH + H+ (R04543, EC 1.1.1.100). Catalysed by 3-oxoacyl-[acyl-carrier protein] reductase: Hrr1229_002680, Hrr1229_007665, Hrr1229_009845.
  Acetyl-CoA <=> Malonyl-CoA. ATP + Acetyl-CoA + HCO3- <=> ADP + Orthophosphate + Malonyl-CoA (R00742, EC 6.4.1.2). Catalysed by acetyl-CoA/propionyl-CoA/long-chain acyl-CoA carboxylase, biotin carboxylase, biotin carboxyl carrier protein: Hrr1229_007910; acetyl-CoA/propionyl-CoA carboxylase carboxyl transferase subunit: Hrr1229_007925; acetyl-CoA/propionyl-CoA carboxylase, PccX subunit: Hrr1229_007920.
  trans,trans-Farnesyl diphosphate <=> Presqualene diphosphate. 2 trans,trans-Farnesyl diphosphate <=> Diphosphate + Presqualene diphosphate (R00702, EC 2.5.1.21). Catalysed by farnesyl-diphosphate farnesyltransferase: Hrr1229_016115.
  Presqualene diphosphate <=> Squalene. Presqualene diphosphate + NADPH + H+ <=> Diphosphate + Squalene + NADP+ (R02872, EC 2.5.1.21). Catalysed by farnesyl-diphosphate farnesyltransferase: Hrr1229_016115.
  Catechol <=> 2-Hydroxymuconate semialdehyde. Catechol + Oxygen <=> 2-Hydroxymuconate semialdehyde (R00816, EC 1.13.11.2). Catalysed by catechol 2,3-dioxygenase: Hrr1229_004225.
  4-Methylcatechol <=> 2-Hydroxy-5-methyl-cis,cis-muconic semialdehyde. 4-Methylcatechol + Oxygen <=> 2-Hydroxy-5-methyl-cis,cis-muconic semialdehyde (R05295, EC 1.13.11.2). Catalysed by catechol 2,3-dioxygenase: Hrr1229_004225.
  3-Oxo-OPC8-CoA <=> OPC6-CoA. OPC6-CoA + Acetyl-CoA <=> CoA + 3-Oxo-OPC8-CoA (R07891, EC 2.3.1.16). Catalysed by acetyl-CoA acyltransferase: Hrr1229_010155.
  3-Oxo-OPC6-CoA <=> OPC4-CoA. OPC4-CoA + Acetyl-CoA <=> CoA + 3-Oxo-OPC6-CoA (R07895, EC 2.3.1.16). Catalysed by acetyl-CoA acyltransferase: Hrr1229_010155.
  3-Oxo-OPC4-CoA <=> (+)-7-Isojasmonic acid CoA. (+)-7-Isojasmonic acid CoA + Acetyl-CoA <=> CoA + 3-Oxo-OPC4-CoA (R07899, EC 2.3.1.16). Catalysed by acetyl-CoA acyltransferase: Hrr1229_010155.
  (R)-3-Hydroxybutanoyl-CoA <=> Crotonoyl-CoA. (R)-3-Hydroxybutanoyl-CoA <=> Crotonoyl-CoA + H2O (R03027, EC 4.2.1.55). Catalysed by 3-hydroxybutyryl-CoA dehydratase: Hrr1229_014010.
  (2S)-Ethylmalonyl-CoA <=> (2R)-Ethylmalonyl-CoA (R09979, EC 5.1.99.1). Catalysed by methylmalonyl-CoA/ethylmalonyl-CoA epimerase: mce.
  2-Oxoglutarate <=> L-Glutamate. L-Glutamate + NADP+ + H2O <=> 2-Oxoglutarate + Ammonia + NADPH + H+ (R00248, EC 1.4.1.3). Catalysed by glutamate dehydrogenase (NAD(P)+): Hrr1229_000670, Hrr1229_001000, Hrr1229_010655.
  D-Fructose 1,6-bisphosphate <=> D-Fructose 6-phosphate. D-Fructose 1,6-bisphosphate + H2O <=> D-Fructose 6-phosphate + Orthophosphate (R00762, EC 3.1.3.11). Catalysed by fructose-1,6-bisphosphatase I: Hrr1229_008605.
  D-Erythrose 4-phosphate + Glycerone phosphate <=> Sedoheptulose 1,7-bisphosphate. Sedoheptulose 1,7-bisphosphate <=> Glycerone phosphate + D-Erythrose 4-phosphate (R01829, EC 4.1.2.13). Catalysed by fructose-bisphosphate aldolase, class I: Hrr1229_008600.
  D-Ribose 5-phosphate <=> D-Ribulose 5-phosphate (R01056, EC 5.3.1.6). Catalysed by ribose 5-phosphate isomerase A: rpiA (Hrr1229_007445).
  7,8-Dihydroneopterin <=> 6-(Hydroxymethyl)-7,8-dihydropterin. 7,8-Dihydroneopterin <=> Glycolaldehyde + 6-(Hydroxymethyl)-7,8-dihydropterin (R03504, EC 4.1.2.25). Catalysed by dihydroneopterin aldolase: Hrr1229_006580.
  6-(Hydroxymethyl)-7,8-dihydropterin <=> 6-Hydroxymethyl-7,8-dihydropterin diphosphate. ATP + 6-(Hydroxymethyl)-7,8-dihydropterin <=> AMP + 6-Hydroxymethyl-7,8-dihydropterin diphosphate (R03503, EC 2.7.6.3). Catalysed by 2-amino-4-hydroxy-6-hydroxymethyldihydropteridine diphosphokinase: Hrr1229_014580.
  6-(Hydroxymethyl)-7,8-dihydropterin <=> Dihydropteroate. 6-(Hydroxymethyl)-7,8-dihydropterin + 4-Aminobenzoate <=> Dihydropteroate + H2O (R03066, EC 2.5.1.15). Catalysed by dihydropteroate synthase: folP (Hrr1229_014575); dihydrofolate synthase / dihydropteroate synthase: folP (Hrr1229_004725).
  6-Hydroxymethyl-7,8-dihydropterin diphosphate <=> Dihydropteroate. 6-Hydroxymethyl-7,8-dihydropterin diphosphate + 4-Aminobenzoate <=> Diphosphate + Dihydropteroate (R03067, EC 2.5.1.15). Catalysed by dihydropteroate synthase: folP; dihydrofolate synthase / dihydropteroate synthase: folP.
  Dihydropteroate <=> Dihydrofolate. ATP + Dihydropteroate + L-Glutamate <=> ADP + Orthophosphate + Dihydrofolate (R02237, EC 6.3.2.12). Catalysed by dihydrofolate synthase / dihydropteroate synthase: folP.
  Dihydrofolate <=> Tetrahydrofolate. Tetrahydrofolate + NAD+ <=> Dihydrofolate + NADH + H+ (R00936, EC 1.5.1.3). Catalysed by dihydrofolate reductase: Hrr1229_004430, Hrr1229_011240.
  Dihydrofolate <=> Tetrahydrofolate. Tetrahydrofolate + NADP+ <=> Dihydrofolate + NADPH + H+ (R00939, EC 1.5.1.3). Catalysed by dihydrofolate reductase: Hrr1229_004430, Hrr1229_011240.
  5'-Methylthioadenosine <=> S-Methyl-5-thio-D-ribose 1-phosphate. 5'-Methylthioadenosine + Orthophosphate <=> Adenine + S-Methyl-5-thio-D-ribose 1-phosphate (R01402, EC 2.4.2.28). Catalysed by 5'-methylthioadenosine phosphorylase: mtnP (Hrr1229_004335).
  Sirohydrochlorin <=> Cobalt-sirohydrochlorin. Sirohydrochlorin + Cobalt ion <=> Cobalt-sirohydrochlorin + 2 H+ (R05807, EC 4.99.1.3). Catalysed by sirohydrochlorin cobaltochelatase: Hrr1229_005415.
  Cobalt-precorrin 7 <=> Cobalt-precorrin 8. Cobalt-precorrin 7 + S-Adenosyl-L-methionine <=> Cobalt-precorrin 8 + S-Adenosyl-L-homocysteine (R07775, EC 2.1.1.289). Catalysed by cobalt-precorrin-7 (C5)-methyltransferase: Hrr1229_006790.
  Cobyrinate <=> Cob(II)yrinate a,c diamide. Cobyrinate + 2 L-Glutamine + 2 ATP + 2 H2O <=> Cob(II)yrinate a,c diamide + 2 L-Glutamate + 2 ADP + 2 Orthophosphate (R05815, EC 6.3.5.11). Catalysed by cobyrinic acid a,c-diamide synthase: Hrr1229_005265.
  Geranylgeranyl diphosphate <=> Prephytoene diphosphate. 2 Geranylgeranyl diphosphate <=> Diphosphate + Prephytoene diphosphate (R02065, EC 2.5.1.32). Catalysed by 15-cis-phytoene synthase: Hrr1229_008490.
  Prephytoene diphosphate <=> 15-cis-Phytoene. Prephytoene diphosphate <=> Diphosphate + 15-cis-Phytoene (R04218, EC 2.5.1.32). Catalysed by 15-cis-phytoene synthase: Hrr1229_008490.
  5-Oxopentanoate <=> Glutarate. 5-Oxopentanoate + NAD+ + H2O <=> Glutarate + NADH + H+ (R02401, EC 1.2.1.20). Catalysed by succinate-semialdehyde dehydrogenase / glutarate-semialdehyde dehydrogenase: Hrr1229_013370.
  (S)-2-Hydroxyglutarate <=> 2-Oxoglutarate. (S)-2-Hydroxyglutarate + Quinone <=> 2-Oxoglutarate + Hydroquinone (R12217, EC 1.1.5.13). Catalysed by (S)-2-hydroxyglutarate dehydrogenase: lhgO (Hrr1229_007625).
  Glutaryl-CoA <=> Crotonoyl-CoA. Glutaryl-CoA + Electron-transferring flavoprotein <=> Crotonoyl-CoA + Reduced electron-transferring flavoprotein + CO2 (R02488, EC 1.3.8.6). Catalysed by glutaryl-CoA dehydrogenase: Hrr1229_007685.
  Hydrogenobyrinate <=> Hydrogenobyrinate a,c diamide. Hydrogenobyrinate + 2 L-Glutamine + 2 ATP + 2 H2O <=> Hydrogenobyrinate a,c diamide + 2 Orthophosphate + 2 L-Glutamate + 2 ADP (R05224, EC 6.3.5.9). Catalysed by cobyrinic acid a,c-diamide synthase: Hrr1229_005265.
  alpha-D-Glucose 6-phosphate <=> beta-D-Glucose 6-phosphate (R02739, EC 5.3.1.9). Catalysed by glucose-6-phosphate isomerase: Hrr1229_009670.
  L-Glutamate <=> L-Glutamyl-tRNA(Glu). tRNA(Glu) + L-Glutamate + ATP <=> L-Glutamyl-tRNA(Glu) + Diphosphate + AMP (R05578, EC 6.1.1.17). Catalysed by glutamyl-tRNA synthetase: Hrr1229_009180.
  2-Phosphoglycolate <=> Glycolate. 2-Phosphoglycolate + H2O <=> Glycolate + Orthophosphate (R01334, EC 3.1.3.18). Catalysed by phosphoglycolate phosphatase: Hrr1229_012095; phosphoglycolate phosphatase: Hrr1229_002125.
  Glyoxylate + L-Glutamate <=> 2-Oxoglutarate + Glycine. Glycine + 2-Oxoglutarate <=> Glyoxylate + L-Glutamate (R00372, EC 2.6.1.44). Catalysed by alanine-glyoxylate transaminase / serine-glyoxylate transaminase / serine-pyruvate transaminase: Hrr1229_015775.
  Glyoxylate <=> Glycine. L-Alanine + Glyoxylate <=> Pyruvate + Glycine (R00369, EC 2.6.1.44). Catalysed by alanine-glyoxylate transaminase / serine-glyoxylate transaminase / serine-pyruvate transaminase: Hrr1229_015775.
  3-Ketoglutaryl-[acp] methyl ester <=> 3-Hydroxyglutaryl-[acp] methyl ester. 3-Ketoglutaryl-[acp] methyl ester + NADPH + H+ <=> 3-Hydroxyglutaryl-[acp] methyl ester + NADP+ (R10116, EC 1.1.1.100). Catalysed by 3-oxoacyl-[acyl-carrier protein] reductase: Hrr1229_002680, Hrr1229_007665, Hrr1229_009845.
  3-Ketopimeloyl-[acp] methyl ester <=> 3-Hydroxypimeloyl-[acp] methyl ester. 3-Ketopimeloyl-[acp] methyl ester + NADPH + H+ <=> 3-Hydroxypimeloyl-[acp] methyl ester + NADP+ (R10120, EC 1.1.1.100). Catalysed by 3-oxoacyl-[acyl-carrier protein] reductase: Hrr1229_002680, Hrr1229_007665, Hrr1229_009845.
  D-Ribulose 5-phosphate <=> L-3,4-Dihydroxybutan-2-one 4-phosphate. D-Ribulose 5-phosphate <=> L-3,4-Dihydroxybutan-2-one 4-phosphate + Formate (R07281, EC 4.1.99.12). Catalysed by 3,4-dihydroxy 2-butanone 4-phosphate synthase: ribB (Hrr1229_005860).
  5-Amino-6-(1-D-ribitylamino)uracil + L-3,4-Dihydroxybutan-2-one 4-phosphate <=> 6,7-Dimethyl-8-(D-ribityl)lumazine. 5-Amino-6-(1-D-ribitylamino)uracil + L-3,4-Dihydroxybutan-2-one 4-phosphate <=> 6,7-Dimethyl-8-(D-ribityl)lumazine + 2 H2O + Orthophosphate (R04457, EC 2.5.1.78). Catalysed by 6,7-dimethyl-8-ribityllumazine synthase: Hrr1229_000530.
  6,7-Dimethyl-8-(D-ribityl)lumazine <=> Riboflavin. 2 6,7-Dimethyl-8-(D-ribityl)lumazine <=> Riboflavin + 5-Amino-6-(1-D-ribitylamino)uracil (R00066, EC 2.5.1.9). Catalysed by riboflavin synthase: Hrr1229_005915.
  4-Hydroxy-3-polyprenylbenzoate <=> 2-Polyprenylphenol. 2-Polyprenylphenol + CO2 <=> 4-Hydroxy-3-polyprenylbenzoate (R04985, EC 4.1.1.98). Catalysed by flavin prenyltransferase: Hrr1229_000855.
  UDP-glucose <=> UDP-glucuronate. UDP-glucose + H2O + 2 NAD+ <=> UDP-glucuronate + 2 NADH + 2 H+ (R00286, EC 1.1.1.22). Catalysed by UDPglucose 6-dehydrogenase: Hrr1229_001700.
  (3S)-3-Hydroxyadipyl-CoA <=> 3-Oxoadipyl-CoA. (3S)-3-Hydroxyadipyl-CoA + NAD+ <=> 3-Oxoadipyl-CoA + NADH + H+ (R06941, EC 1.1.1.157). Catalysed by 3-hydroxybutyryl-CoA dehydrogenase: Hrr1229_008595.
  3-Oxoadipyl-CoA <=> Succinyl-CoA. Succinyl-CoA + Acetyl-CoA <=> CoA + 3-Oxoadipyl-CoA (R00829, EC 2.3.1.16). Catalysed by acetyl-CoA acyltransferase: Hrr1229_010155.
  2,5-Diamino-6-(5-phospho-D-ribosylamino)pyrimidin-4(3H)-one <=> 2,5-Diamino-6-(5-phospho-D-ribitylamino)pyrimidin-4(3H)-one. 2,5-Diamino-6-(5-phospho-D-ribosylamino)pyrimidin-4(3H)-one + NADH + H+ <=> 2,5-Diamino-6-(5-phospho-D-ribitylamino)pyrimidin-4(3H)-one + NAD+ (R09375, EC 1.1.1.302). Catalysed by 2,5-diamino-6-(ribosylamino)-4(3H)-pyrimidinone 5'-phosphate reductase: Hrr1229_003545.
  3-Hydroxy-L-kynurenine <=> 3-Hydroxyanthranilate. 3-Hydroxy-L-kynurenine + H2O <=> 3-Hydroxyanthranilate + L-Alanine (R02668, EC 3.7.1.3). Catalysed by kynureninase: kynU (Hrr1229_004990).
  Nicotinate D-ribonucleotide <=> Deamino-NAD+. ATP + Nicotinate D-ribonucleotide <=> Diphosphate + Deamino-NAD+ (R03005, EC 2.7.7.1). Catalysed by nicotinamide-nucleotide adenylyltransferase: Hrr1229_000900.
  Deamino-NAD+ <=> NAD+. ATP + Deamino-NAD+ + Ammonia <=> AMP + Diphosphate + NAD+ (R00189, EC 6.3.1.5). Catalysed by NAD+ synthase: Hrr1229_006475, Hrr1229_013920.
  L-Leucine <=> 4-Methyl-2-oxopentanoate. L-Leucine + 2-Oxoglutarate <=> 4-Methyl-2-oxopentanoate + L-Glutamate (R01090, EC 2.6.1.42). Catalysed by branched-chain amino acid aminotransferase: Hrr1229_003595, Hrr1229_005865.
  3-Methylbutanoyl-CoA <=> 3-Methylcrotonyl-CoA. 3-Methylbutanoyl-CoA + FAD <=> 3-Methylcrotonyl-CoA + FADH2 (R04095, EC 1.3.8.7). Catalysed by acyl-CoA dehydrogenase: Hrr1229_015245.
  D-Mannose 6-phosphate <=> D-Mannose 1-phosphate (R01818, EC 5.4.2.8). Catalysed by phosphomannomutase / phosphoglucomutase: glmM (Hrr1229_009430).
  Oxaloacetate <=> L-Aspartate. L-Aspartate + 2-Oxoglutarate <=> Oxaloacetate + L-Glutamate (R00355, EC 2.6.1.1). Catalysed by aspartate aminotransferase: Hrr1229_000525, Hrr1229_002635, Hrr1229_003790, Hrr1229_014605.
  5-Formyl-5,6,7,8-tetrahydromethanopterin <=> 5,10-Methenyltetrahydromethanopterin. 5,10-Methenyltetrahydromethanopterin + H2O <=> 5-Formyl-5,6,7,8-tetrahydromethanopterin + H+ (R03464, EC 3.5.4.27). Catalysed by methenyltetrahydromethanopterin cyclohydrolase: Hrr1229_003010.
  5,10-Methylenetetrahydromethanopterin <=> 5-Methyl-5,6,7,8-tetrahydromethanopterin. 5,10-Methylenetetrahydromethanopterin + Reduced coenzyme F420 <=> 5-Methyl-5,6,7,8-tetrahydromethanopterin + Coenzyme F420 (R04464, EC 1.5.98.2). Catalysed by 5,10-methylenetetrahydromethanopterin reductase: Hrr1229_013655.
